Energy Metabolism in an organism or community that the file does not name
Subsystem of AalgeraePRA339 (maureencarey/paradigm), a genome-scale metabolic model of an organism or community that the file does not name. It holds 4 reactions.
The model file names no subsystems; reactions are grouped by the subsystem or pathway that their identifiers have in BiGG, VMH, KEGG or MetaCyc, so a group may be only a fragment of its pathway.

- 3 ADP [cytosol] + 10 H+ [extracellular space] + 3 Phosphate [cytosol] -> 3 ATP [cytosol] + 3 H2O [cytosol] + 7 H+ [cytosol]. ATP synthase (10 protons for three ATP), no gene assigned.
- 3 H+ [cytosol] + NADH [cytosol] + Ubiquinone [cytosol] -> 2 H+ [extracellular space] + NAD+ [cytosol] + Ubiquinol [cytosol]. NADH dehydrogenase, no gene assigned.
- Ferredoxin (oxidized form 4:2) + 2 Hydrogen + NADP+ -> Ferredoxin (reduced form 4:2) + 3 H+ + NADPH in the cytosol. Ferredoxin NADPH linked hydrogenase, no gene assigned.
- 2 Iron (Fe3+) [extracellular space] + Ubiquinol [cytosol] -> 2 Fe2+ [extracellular space] + 2 H+ [extracellular space] + Ubiquinone [cytosol]. Quinon:iron(III) oxidoreductase, no gene assigned.